Inositol phosphate metabolism in Beijerinckia indica subsp. indica (strain ATCC 9039 / DSM 1715 / NCIB 8712)
Subsystem of Path2Models BMID000000140532, a genome-scale metabolic model of Beijerinckia indica subsp. indica (strain ATCC 9039 / DSM 1715 / NCIB 8712). It holds 11 reactions and 13 genes.
The model assigns no subsystems; reactions are grouped by the KEGG pathway of their KEGG reaction, so a group may be only a fragment of its pathway. Arrows are two-way because the pipeline did not curate directions.

1. D-glyceraldehyde-3-phosphate aldose-ketose-isomerase, EC 5.3.1.1
   glycerone phosphate <=> D-glyceraldehyde 3-phosphate  (intracellular)
   Genes: Bind_1450
   KEGG R01015

2. 1D-myo-Inositol 3-phosphate phosphohydrolase, EC 3.1.3.25
   H2O + 1D-myo-inositol 3-phosphate(2-) <=> myo-inositol + phosphate  (intracellular)
   Genes: Bind_0915 or Bind_3216 or Bind_3642
   KEGG R01187

3. myo-Inositol:NAD+ 2-oxidoreductase, EC 1.1.1.18
   H(+) + NADH(2-) + 2,4,6/3,5-pentahydroxycyclohexanone <=> myo-inositol + NAD(+)  (intracellular)
   Genes: Bind_2828
   KEGG R01183

4. 1D-myo-Inositol 4-phosphate phosphohydrolase, EC 3.1.3.25
   H2O + 1D-myo-inositol 4-phosphate(2-) <=> myo-inositol + phosphate  (intracellular)
   Genes: Bind_0915 or Bind_3216 or Bind_3642
   KEGG R01186

5. 1D-myo-Inositol 1-phosphate phosphohydrolase, EC 3.1.3.25
   H2O + 1D-myo-inositol 1-phosphate(2-) <=> myo-inositol + phosphate  (intracellular)
   Genes: Bind_0915 or Bind_3216 or Bind_3642
   KEGG R01185

6. 3-Oxopropanoate:NAD+ oxidoreductase (decarboxylating, CoA-acetylating), EC 1.2.1.-, 1.2.1.18, 1.2.1.27
   CoA + 3-oxopropanoate + NAD(+) <=> NADH(2-) + CO(2) + acetyl-CoA(4-)  (intracellular)
   Genes: Bind_0175 or Bind_0618
   KEGG R00705

7. 3-Oxopropanoate:NADP+ oxidoreductase (decarboxylating, CoA-acetylating), EC 1.2.1.-, 1.2.1.18
   CO(2) + acetyl-CoA(4-) + NADPH <=> CoA + 3-oxopropanoate + NADP(+)  (intracellular)
   Genes: Bind_0175 or Bind_0618
   KEGG R00706

8. D-chiro-inositol:NAD+ oxidoreductase, EC 1.1.1.18, 1.1.1.n6
   H(+) + NADH(2-) + 2D-2,3,5/4,6-pentahydroxycyclohexanone <=> 1D-chiro-inositol + NAD(+)  (intracellular)
   Genes: Bind_2828
   KEGG R09951

9. 1-Phosphatidyl-D-myo-inositol inositolphosphohydrolase, EC 3.1.4.3, 4.6.1.13
   H2O + a 1-phosphatidyl-1D-myo-inositol <=> 1,2-diacyl-sn-glycerol + 1D-myo-inositol 1-phosphate(2-)  (intracellular)
   Genes: Bind_0014 or Bind_1837 or Bind_3104 or Bind_3617
   KEGG R03332

10. 2,4,6/3,5-Pentahydroxycyclohexanone hydro-lyase, EC 4.2.1.44
   H(+) + 3D-3,5/4-trihydroxycyclohexane-1,2-dione + H2O <=> 2,4,6/3,5-pentahydroxycyclohexanone  (intracellular)
   Genes: Bind_2835
   KEGG R02782

11. 3D-(3,5/4)-Trihydroxycyclohexane-1,2-dione acylhydrolase (decyclizing), EC 3.7.1.-, 3.7.1.n2
   H(+) + 3D-3,5/4-trihydroxycyclohexane-1,2-dione + H2O <=> H(+) + 5-deoxy-D-glucuronate  (intracellular)
   Genes: Bind_2834
   KEGG R08603